Leucine degradation in Mus musculus
Subsystem of mitoMAP (StochasticBiology/MROs), a genome-scale metabolic model of Mus musculus. It holds 5 reactions and 18 genes.

1. LEUTAm L-Leucine + 2-Oxoglutarate --> 4-Methyl-2-oxopentanoate + L-Glutamate, EC 2.6.1.42
   2-Oxoglutarate + L-Leucine <-> L-Glutamate + 4-Methyl-2-oxopentanoate  (mitochondrion)
   Genes: Bcat2 or ENSG00000105552

2. OIVD1m 4-Methyl-2-oxopentanoate + NAD+ + CoA -> NADH + CO2 + 3-Methylbutanoyl-CoA, EC 1.2.4.4, 2.3.1.168, 1.8.1.4
   NAD + CoA + 4-Methyl-2-oxopentanoate -> NADH + CO2 + 3-Methylbutanoyl-CoA  (mitochondrion)
   Genes: (Bckdha and Bckdhb and Dbt and Dld) or (ENSG00000248098 and ENSG00000083123 and ENSG00000137992 and ENSG00000091140)

3. r0655 3-Methylbutanoyl-CoA + Q --> 3-Methylcrotonyl-CoA + QH2, EC 1.3.8.4
   3-Methylbutanoyl-CoA + Ubiquinone -> 3-Methylcrotonyl-CoA + Ubiquinol  (mitochondrion)
   Genes: Ivd or ENSG00000128928

4. MCCCrm ATP + 3-Methylcrotonyl-CoA + HCO3 ---> ADP + Orthophosphate + 3-Methylglutaconyl-CoA, EC 6.4.1.4
   ATP + HCO3- + 3-Methylcrotonyl-CoA -> H + ADP + Orthophosphate + 3-Methylglutaconyl-CoA  (mitochondrion)
   Genes: (Mccc1 and Mccc2) or (ENSG00000078070 and ENSG00000131844)

5. MGCHrm 3-Methylglutaconyl-CoA + H2O --> (S)-3-Hydroxy-3-methylglutaryl-CoA, EC 4.2.1.18
   H2O + 3-Methylglutaconyl-CoA <-> (S)-3-Hydroxy-3-methylglutaryl-CoA  (mitochondrion)
   Genes: Auh or ENSG00000148090